Path2Models BMID000000141030: Glycerolipid metabolism
Organism: Mycoplasma gallisepticum (strain R(low / passage 15 / clone 2))
5 reactions and 5 genes.
The model assigns no subsystems; reactions are grouped by the KEGG pathway of their KEGG reaction, so a group may be only a fragment of its pathway. Arrows are two-way because the pipeline did not curate directions.

1. acyl-CoA:1-acyl-sn-glycerol-3-phosphate 2-O-acyltransferase, EC 2.3.1.51
   a 1,2-diacylglycerol-3-phosphate + CoA ⇌ 1-acyl-sn-glycerol 3-phosphate + acyl-CoA  (intracellular)
   Genes: MGA_0039

2. acyl-CoA:sn-glycerol-3-phosphate 1-O-acyltransferase, EC 2.3.1.15
   CoA + 1-acyl-sn-glycerol 3-phosphate ⇌ acyl-CoA + sn-glycerol 3-phosphate(2-)  (intracellular)
   Genes: MGA_0008 or MGA_0181

3. ATP:glycerol 3-phosphotransferase, EC 2.7.1.30
   H(+) + sn-glycerol 3-phosphate(2-) + ADP ⇌ ATP + alditol  (intracellular)
   Genes: MGA_0644

4. sn-glycerol-3-phosphate phosphohydrolase, EC 3.1.3.21
   H2O + sn-glycerol 3-phosphate(2-) ⇌ alditol + phosphate  (intracellular)
   Genes: MGA_0644

5. D-Glyceraldehyde:NAD+ oxidoreductase, EC 1.2.1.3
   H2O + D-glyceraldehyde + NAD(+) ⇌ 2 H(+) + NADH(2-) + D-glycerate  (intracellular)
   Genes: MGA_0590